One subsystem of AGORA2 Streptococcus agalactiae STIR CD 28, a genome-scale metabolic model of Streptococcus agalactiae STIR CD 28, version 2.01: 11 reactions and 11 genes.

reaction | equation | compartment | EC | gene rule | PMID
acetyl-CoA C-acyltransferase (butanoyl-CoA) (r) | Acetyl-CoA + Butanoyl-CoA ⇌ 3-Oxohexanoyl-CoA + CoA | cytosol | 2.3.1.16 | SAG0132_RS116330 or (WP_000796107.1 or SAG0132_RS116330) | -
acetyl-CoA C-acyltransferase (hexanoyl-CoA) (r) | Acetyl-CoA + Hexanoyl-CoA (n-C6:0CoA) ⇌ 3-Oxooctanoyl-CoA + CoA | cytosol | 2.3.1.16 | SAG0132_RS116330 | -
acetyl-CoA C-acyltransferase (octanoyl-CoA) (r) | Acetyl-CoA + Octanoyl-CoA (n-C8:0CoA) ⇌ 3-Oxodecanoyl-CoA + CoA | cytosol | 2.3.1.16 | SAG0132_RS116330 | -
acetyl-CoA C-acyltransferase (decanoyl-CoA) (r) | Acetyl-CoA + Decanoyl-CoA (n-C10:0CoA) ⇌ 3-Oxododecanoyl-CoA + CoA | cytosol | 2.3.1.16 | SAG0132_RS116330 | -
acetyl-CoA C-acyltransferase (dodecanoyl-CoA) (r) | Acetyl-CoA + Dodecanoyl-CoA (n-C12:0CoA) ⇌ 3-Oxotetradecanoyl-CoA + CoA | cytosol | 2.3.1.16 | SAG0132_RS116330 | -
acetyl-CoA C-acyltransferase (tetradecanoyl-CoA) (r) | Acetyl-CoA + Tetradecanoyl-CoA (n-C14:0CoA) ⇌ 3-oxopalmitoyl-CoA(4-) + CoA | cytosol | 2.3.1.16 | SAG0132_RS116330 | -
Acetyl Coenzyme A Acp Transacylase | acyl carrier protein + Acetyl-CoA ⇌ Acetyl-ACP + CoA | cytosol | 2.3.1.38 | SAG0132_RS117980 and (SAG0132_RS116020 or SAG0132_RS117955) | -
(3S)-3-Hydroxyacyl-CoA:NAD+ oxidoreductase | (S)-3-Hydroxyacyl-CoA + NAD+ ⇌ 3-Oxoacyl-CoA + H+ + NADH | cytosol | - | SAG0132_RS116815 | -
(S)-3-Hydroxybutanoyl-CoA:NADP+ oxidoreductase | 3-Hydroxybutanoyl-CoA + NADP+ ⇌ Acetoacetyl-CoA + 2 H+ + NADPH | cytosol | - | SAG0132_RS116815 or WP_000153116.1 | -
Malonyl Coenzyme A-Acp Transacylase | acyl carrier protein + Malonyl-CoA ⇌ CoA + Malonyl-[acyl-carrier protein] | cytosol | 2.3.1.85 | fabD [WP_001044779.1] or SAG0132_RS117965 | -
Palmitoyl-CoA:retinol O-acyltransferase | O2 + Palmitoyl-CoA (n-C16:0CoA) + All-trans-Retinol → Retinyl Palmitate + CoA + H2O | cytosol | - | WP_032455489.1 or SAG0132_RS111540 | -

Subsystem: Fatty acid oxidation